4 hydroxyphenylacetate catabolism in an organism or community that the file does not name
Subsystem of lane122s000516_shovill (franciscozorrilla/soil_auxo), a genome-scale metabolic model of an organism or community that the file does not name. It holds 6 reactions and 4 genes.
The model file names no subsystems; reactions are grouped by the subsystem or pathway that their identifiers have in BiGG, VMH, KEGG or MetaCyc, so a group may be only a fragment of its pathway.

1. 4 hydroxyphenylacetate 3 monooxygenase FADH2, EC 1.14.14.9
   4-Hydroxyphenylacetate + Flavin adenine dinucleotide reduced + O2 => 3-4-Dihydroxyphenylacetate + Flavin adenine dinucleotide oxidized + H2O  (cytosol)
   Genes: contig00007_50
   MetaNetX MNXR95018

2. 3 4 dihydroxyphenylacetate 2 3 dioxygenase, EC 1.13.11.15
   3-4-Dihydroxyphenylacetate + O2 => 2-Hydroxy-5-carboxymethylmuconate-Semialdehyde + H+  (cytosol)
   Rhea 15633, 15634; KEGG R03303; MetaNetX MNXR94835

3. 4 carboxy 2 hydroxymuconate 6 semialdehyde dehydrogenase, EC 1.1.1.312, 1.2.1.60
   2-Hydroxy-5-carboxymethylmuconate-Semialdehyde + H2O + Nicotinamide adenine dinucleotide => 5-Carboxymethyl-2-hydroxymuconate + 2 H+ + Nicotinamide adenine dinucleotide - reduced  (cytosol)
   Genes: contig00007_53
   Rhea 15681, 15682; KEGG R04418; MetaNetX MNXR94997

4. 5 carboxymethyl 2 hydroxymuconate delta isomerase, EC 5.3.3.10
   5-Carboxymethyl-2-hydroxymuconate => 5-Carboxy-2-oxohept-3-enedioate  (cytosol)
   Genes: contig00007_49
   KEGG R04379; MetaNetX MNXR142618

5. 5 carboxy 2 oxohept 3 enedioate decarboxylation
   5-Carboxy-2-oxohept-3-enedioate + H+ => 2-Hydroxyhepta-2-4-dienedioate + CO2  (cytosol)
   Genes: contig00007_47
   MetaNetX MNXR142617

6. 4 hydroxyphenylacetate 3 monooxygenase nadh, EC 1.14.14.9
   4-Hydroxyphenylacetate + H+ + Nicotinamide adenine dinucleotide - reduced + O2 => 3-4-Dihydroxyphenylacetate + H2O + Nicotinamide adenine dinucleotide  (cytosol)
   Genes: contig00007_50
   MetaNetX MNXR95019

Genes: contig00007_50, contig00007_53, contig00007_49, contig00007_47